Cardiolipin Biosynthesis CL(18:2(9Z,12Z)/22:6(4Z,7Z,10Z,13Z,16Z,19Z)/22:5(4Z,7Z,10Z,13Z,16Z)/20:2(11Z,14Z)) (SMP0218832)

Organism: Homo sapiens
Category: Metabolite Pathway / Metabolic

Description:
Cardiolipin (CL) is an important component of the inner mitochondrial membrane where it constitutes about 20% of the total lipid composition. It is essential for the optimal function of numerous enzymes that are involved in mitochondrial energy metabolism (Wikipedia). Cardiolipin biosynthesis occurs mainly in the mitochondria, but there also exists an alternative synthesis route for CDP-diacylglycerol that takes place in the endoplasmic reticulum. This second route may supplement this pathway. All membrane-localized enzymes are coloured dark green in the image. First, dihydroxyacetone phosphate (or glycerone phosphate) from glycolysis is used by the cytosolic enzyme glycerol-3-phosphate dehydrogenase [NAD(+)] to synthesize sn-glycerol 3-phosphate. Second, the mitochondrial outer membrane enzyme glycerol-3-phosphate acyltransferase esterifies an acyl-group to the sn-1 position of sn-glycerol 3-phosphate to form 1-acyl-sn-glycerol 3-phosphate (lysophosphatidic acid or LPA). Third, the enzyme 1-acyl-sn-glycerol-3-phosphate acyltransferase converts LPA into phosphatidic acid (PA or 1,2-diacyl-sn-glycerol 3-phosphate) by esterifying an acyl-group to the sn-2 position of the glycerol backbone. PA is then transferred to the inner mitochondrial membrane to continue cardiolipin synthesis. Fourth, magnesium-dependent phosphatidate cytidylyltransferase catalyzes the conversion of PA into CDP-diacylglycerol. Fifth, CDP-diacylglycerol--glycerol-3-phosphate 3-phosphatidyltransferase synthesizes phosphatidylglycerophosphate (PGP). Sixth, phosphatidylglycerophosphatase and protein-tyrosine phosphatase dephosphorylates PGP to form phosphatidylglycerol (PG). Last, cardiolipin synthase catalyzes the synthesis of cardiolipin by transferring a phosphatidyl group from a second CDP-diacylglycerol to PG. It requires a divalent metal cation cofactor.

References:
PMID 16678169, PMID 21173190, PMID 22409430, PMID 16460752, PMID 24549054, PMID 7772607, PMID 14702039, PMID 17974005